MetaCyc:putrescine biosynthesis I in an organism or community that the file does not name
Subsystem of Model Exported from COBRA Toolbox (emilpaulitz/PCM), a genome-scale metabolic model of an organism or community that the file does not name. It holds 3 reactions and 3 genes.

1. L-arginine carboxy-lyase (agmatine-forming), EC 4.1.1.19
   L-Arginine + 1.92361 prot_Q9SI64 -> Agmatine + CO2, carbon dioxide  (chloroplast)
   Genes: At2g16500
   Note: Imported from aragem model, gpr from Uniprot

2. agmatine amidinohydrolase, EC 3.5.3.11
   H2O, water + Agmatine + 3.51667 prot_Q9ZPF5 -> Urea + Putrescine  (chloroplast)
   Genes: At4g08870
   Note: Imported from aragem model, gpr from Uniprot

3. L-arginine carboxy-lyase (agmatine-forming), EC 4.1.1.19
   L-Arginine + 1.94997 prot_O23141 -> Agmatine + CO2, carbon dioxide  (chloroplast)
   Genes: At4g34710
   Note: Imported from aragem model, gpr from Uniprot

Genes: At2g16500, At4g34710, At4g08870